One subsystem of iECABU_c1320 (pascalaldo/bigg_models_data), a genome-scale metabolic model of an organism or community that the file does not name: 248 reactions and 26 genes (part 2 of 2).
The model file names no subsystems; reactions are grouped by the subsystem or pathway that their identifiers have in BiGG, VMH, KEGG or MetaCyc, so a group may be only a fragment of its pathway.

126. apolipoprotein N-acyltransferase (phosphatidylethanolamine, periplasm)
   applipoprotein + phosphatidylethanolamine (dihexadecanoyl, n-C16:0) → 2-Acyl-sn-glycero-3-phosphoethanolamine (n-C16:0) + lipoprotein  (periplasm)
   Genes: ECABU_c07050 and ECABU_c19310

127. aldose reductase (acetol)
   Acetol + H+ + NADH → (R)-Propane-1,2-diol + NAD+  (cytosol)
   Genes: ECABU_c44570

128. Glycerophosphodiester phosphodiesterase (Glycerophosphocholine), EC 3.1.4.2, 3.1.4.46
   sn-Glycero-3-phosphocholine + H2O → Choline + Glycerol 3-phosphate + H+  (cytosol)
   Genes: ECABU_c38790

129. Glycerophosphodiester phosphodiesterase (Glycerophosphocholine), EC 3.1.4.2, 3.1.4.46
   sn-Glycero-3-phosphocholine + H2O → Choline + Glycerol 3-phosphate + H+  (periplasm)
   Genes: ECABU_c25730

130. Glycerophosphodiester phosphodiesterase (Glycerophosphoserine), EC 3.1.4.46
   Glycerophosphoserine + H2O → Glycerol 3-phosphate + H+ + L-Serine  (cytosol)
   Genes: ECABU_c38790

131. Glycerophosphodiester phosphodiesterase (Glycerophosphoserine), EC 3.1.4.46
   Glycerophosphoserine + H2O → Glycerol 3-phosphate + H+ + L-Serine  (periplasm)
   Genes: ECABU_c25730

132. Glycerophosphodiester phosphodiesterase (Glycerophosphoinositol), EC 3.1.4.44
   sn-Glycero-3-phospho-1-inositol + H2O → Glycerol 3-phosphate + H+ + myo-Inositol  (cytosol)
   Genes: ECABU_c38790

133. Glycerophosphodiester phosphodiesterase (Glycerophosphoinositol), EC 3.1.4.44
   sn-Glycero-3-phospho-1-inositol + H2O → Glycerol 3-phosphate + H+ + myo-Inositol  (periplasm)
   Genes: ECABU_c25730

134. Lysophospholipase L2 (2-acylglycerophosphotidate, n-C12:0), EC 3.1.1.5
   2-dodecanoyl-sn-glycerol 3-phosphate + H2O → Dodecanoate (n-C12:0) + Glycerol 3-phosphate + 2 H+  (cytosol)
   Genes: ECABU_c43070

135. Lysophospholipase L2 (2-acylglycerophosphotidate, n-C14:0), EC 3.1.1.5
   2-tetradecanoyl-sn-glycerol 3-phosphate + H2O → Glycerol 3-phosphate + 2 H+ + tetradecanoate (n-C14:0)  (cytosol)
   Genes: ECABU_c43070

136. Lysophospholipase L2 (2-acylglycerophosphotidate, n-C14:1), EC 3.1.1.5
   2-tetradec-7-enoyl-sn-glycerol 3-phosphate + H2O → Glycerol 3-phosphate + 2 H+ + tetradecenoate (n-C14:1)  (cytosol)
   Genes: ECABU_c43070

137. Lysophospholipase L2 (2-acylglycerophosphotidate, n-C16:0), EC 3.1.1.5
   2-hexadecanoyl-sn-glycerol 3-phosphate + H2O → Glycerol 3-phosphate + 2 H+ + Hexadecanoate (n-C16:0)  (cytosol)
   Genes: ECABU_c43070

138. Lysophospholipase L2 (2-acylglycerophosphotidate, n-C16:1)
   2-hexadec-9-enoyl-sn-glycerol 3-phosphate + H2O → Glycerol 3-phosphate + 2 H+ + Hexadecenoate (n-C16:1)  (cytosol)
   Genes: ECABU_c43070

139. Lysophospholipase L2 (2-acylglycerophosphotidate, n-C18:0), EC 3.1.1.5
   2-octadecanoyl-sn-glycerol 3-phosphate + H2O → Glycerol 3-phosphate + 2 H+ + octadecanoate (n-C18:0)  (cytosol)
   Genes: ECABU_c43070

140. Lysophospholipase L2 (2-acylglycerophosphotidate, n-C18:1)
   2-octadec-11-enoyl-sn-glycerol 3-phosphate + H2O → Glycerol 3-phosphate + 2 H+ + octadecenoate (n-C18:1)  (cytosol)
   Genes: ECABU_c43070

141. Lysophospholipase L2 (2-acylglycerophosphoethanolamine, n-C12:0)
   2-Acyl-sn-glycero-3-phosphoethanolamine (n-C12:0) + H2O → Dodecanoate (n-C12:0) + sn-Glycero-3-phosphoethanolamine + H+  (cytosol)
   Genes: ECABU_c43070

142. Lysophospholipase L2 (2-acylglycerophosphoethanolamine, n-C14:0)
   2-Acyl-sn-glycero-3-phosphoethanolamine (n-C14:0) + H2O → sn-Glycero-3-phosphoethanolamine + H+ + tetradecanoate (n-C14:0)  (cytosol)
   Genes: ECABU_c43070

143. Lysophospholipase L2 (2-acylglycerophosphoethanolamine, n-C14:1)
   2-Acyl-sn-glycero-3-phosphoethanolamine (n-C14:1) + H2O → sn-Glycero-3-phosphoethanolamine + H+ + tetradecenoate (n-C14:1)  (cytosol)
   Genes: ECABU_c43070

144. Lysophospholipase L2 (2-acylglycerophosphoethanolamine, n-C16:0), EC 3.1.1.5
   2-Acyl-sn-glycero-3-phosphoethanolamine (n-C16:0) + H2O → sn-Glycero-3-phosphoethanolamine + H+ + Hexadecanoate (n-C16:0)  (cytosol)
   Genes: ECABU_c43070

145. Lysophospholipase L2 (2-acylglycerophosphoethanolamine, n-C16:1)
   2-Acyl-sn-glycero-3-phosphoethanolamine (n-C16:1) + H2O → sn-Glycero-3-phosphoethanolamine + H+ + Hexadecenoate (n-C16:1)  (cytosol)
   Genes: ECABU_c43070

146. Lysophospholipase L2 (2-acylglycerophosphoethanolamine, n-C18:0), EC 3.1.1.5
   2-Acyl-sn-glycero-3-phosphoethanolamine (n-C18:0) + H2O → sn-Glycero-3-phosphoethanolamine + H+ + octadecanoate (n-C18:0)  (cytosol)
   Genes: ECABU_c43070

147. Lysophospholipase L2 (2-acylglycerophosphoethanolamine, n-C18:1)
   2-Acyl-sn-glycero-3-phosphoethanolamine (n-C18:1) + H2O → sn-Glycero-3-phosphoethanolamine + H+ + octadecenoate (n-C18:1)  (cytosol)
   Genes: ECABU_c43070

148. Lysophospholipase L2 (2-acylglycerophosphoglycerol, n-C12:0)
   2-Acyl-sn-glycero-3-phosphoglycerol (n-C12:0) + H2O → Dodecanoate (n-C12:0) + Glycerophosphoglycerol + H+  (cytosol)
   Genes: ECABU_c43070

149. Lysophospholipase L2 (2-acylglycerophosphoglycerol, n-C14:0)
   2-Acyl-sn-glycero-3-phosphoglycerol (n-C14:0) + H2O → Glycerophosphoglycerol + H+ + tetradecanoate (n-C14:0)  (cytosol)
   Genes: ECABU_c43070

150. Lysophospholipase L2 (2-acylglycerophosphoglycerol, n-C14:1)
   2-Acyl-sn-glycero-3-phosphoglycerol (n-C14:1) + H2O → Glycerophosphoglycerol + H+ + tetradecenoate (n-C14:1)  (cytosol)
   Genes: ECABU_c43070

151. Lysophospholipase L2 (2-acylglycerophosphoglycerol, n-C16:0)
   2-Acyl-sn-glycero-3-phosphoglycerol (n-C16:0) + H2O → Glycerophosphoglycerol + H+ + Hexadecanoate (n-C16:0)  (cytosol)
   Genes: ECABU_c43070

152. Lysophospholipase L2 (2-acylglycerophosphoglycerol, n-C16:1)
   2-Acyl-sn-glycero-3-phosphoglycerol (n-C16:1) + H2O → Glycerophosphoglycerol + H+ + Hexadecenoate (n-C16:1)  (cytosol)
   Genes: ECABU_c43070

153. Lysophospholipase L2 (2-acylglycerophosphoglycerol, n-C18:0)
   2-Acyl-sn-glycero-3-phosphoglycerol (n-C18:0) + H2O → Glycerophosphoglycerol + H+ + octadecanoate (n-C18:0)  (cytosol)
   Genes: ECABU_c43070

154. Lysophospholipase L2 (2-acylglycerophosphoglycerol, n-C18:1)
   2-Acyl-sn-glycero-3-phosphoglycerol (n-C18:1) + H2O → Glycerophosphoglycerol + H+ + octadecenoate (n-C18:1)  (cytosol)
   Genes: ECABU_c43070

155. phosphatidylglycerol phosphate phosphatase (periplasm, n-C14:0), EC 3.1.3.27
   H2O + Phosphatidylglycerophosphate (didodecanoyl, n-C12:0) → Phosphatidylglycerol (didodecanoyl, n-C12:0) + Phosphate  (periplasm)
   Genes: ECABU_c04960 or ECABU_c15610

156. cardiolipin synthase (periplasmic, n-C12:0)
   2 Phosphatidylglycerol (didodecanoyl, n-C12:0) ⇌ cardiolipin (tetradodecanoyl, n-C12:0) + Glycerol  (periplasm)
   Genes: ECABU_c08310 or ECABU_c15300

157. cardiolipin hydrolase (periplasm, n-C12:0)
   cardiolipin (tetradodecanoyl, n-C12:0) + H2O → H+ + 1,2-didodecanoyl-sn-glycerol 3-phosphate + Phosphatidylglycerol (didodecanoyl, n-C12:0)  (periplasm)

158. Phosphatidate phosphatase (periplasmic, n-C12:0)
   H2O + 1,2-didodecanoyl-sn-glycerol 3-phosphate → 1,2-Diacyl-sn-glycerol (didodecanoyl, n-C12:0) + Phosphate  (periplasm)
   Genes: ECABU_c15610

159. Phospholipase A1 (phosphatidate, n-C12:0) (periplasm), EC 3.1.1.32
   H2O + 1,2-didodecanoyl-sn-glycerol 3-phosphate → 2-dodecanoyl-sn-glycerol 3-phosphate + Dodecanoate (n-C12:0)  (periplasm)
   Genes: ECABU_c43030

160. Phospholipase A2 (phosphatidate, n-C12:0) (periplasm), EC 3.1.1.4
   H2O + 1,2-didodecanoyl-sn-glycerol 3-phosphate → 1-dodecanoyl-sn-glycerol 3-phosphate + Dodecanoate (n-C12:0) + H+  (periplasm)
   Genes: ECABU_c43030

161. Lysophospholipase L1 (2-acylglycerophosphotidate, n-C12:0) (periplasm), EC 3.1.1.5
   1-dodecanoyl-sn-glycerol 3-phosphate + H2O → Dodecanoate (n-C12:0) + Glycerol 3-phosphate + H+  (periplasm)
   Genes: ECABU_c05810

162. Phospholipase A1 (phosphatidylglycerol, n-C12:0) (periplasm)
   H2O + Phosphatidylglycerol (didodecanoyl, n-C12:0) → 2-Acyl-sn-glycero-3-phosphoglycerol (n-C12:0) + Dodecanoate (n-C12:0) + H+  (periplasm)
   Genes: ECABU_c43030

163. Phospholipase A2 (phosphatidylglycerol, n-C12:0) (periplasm)
   H2O + Phosphatidylglycerol (didodecanoyl, n-C12:0) → 1-Acyl-sn-glycero-3-phosphoglycerol (n-C12:0) + Dodecanoate (n-C12:0) + H+  (periplasm)
   Genes: ECABU_c43030

164. Lysophospholipase L1 (2-acylglycerophosphoglycerol, n-C12:0) (periplasm)
   1-Acyl-sn-glycero-3-phosphoglycerol (n-C12:0) + H2O → Dodecanoate (n-C12:0) + Glycerophosphoglycerol + H+  (periplasm)
   Genes: ECABU_c05810

165. Glycerophosphodiester phosphodiesterase (Glycerophosphoglycerol), EC 3.1.4.46
   Glycerophosphoglycerol + H2O → Glycerol 3-phosphate + Glycerol + H+  (periplasm)
   Genes: ECABU_c25730

166. cardiolipin synthase (periplasmic, n-C14:0)
   2 Phosphatidylglycerol (ditetradecanoyl, n-C14:0) ⇌ cardiolipin (tetratetradecanoyl, n-C14:0) + Glycerol  (periplasm)
   Genes: ECABU_c15300 or ECABU_c08310

167. cardiolipin hydrolase (periplasm, n-C14:0)
   cardiolipin (tetratetradecanoyl, n-C14:0) + H2O → H+ + 1,2-ditetradecanoyl-sn-glycerol 3-phosphate + Phosphatidylglycerol (ditetradecanoyl, n-C14:0)  (periplasm)

168. Phosphatidate phosphatase (periplasmic, n-C14:0)
   H2O + 1,2-ditetradecanoyl-sn-glycerol 3-phosphate → 1,2-Diacyl-sn-glycerol (ditetradecanoyl, n-C14:0) + Phosphate  (periplasm)
   Genes: ECABU_c15610

169. Phospholipase A1 (phosphatidate, n-C14:0) (periplasm), EC 3.1.1.32
   H2O + 1,2-ditetradecanoyl-sn-glycerol 3-phosphate → 2-tetradecanoyl-sn-glycerol 3-phosphate + tetradecanoate (n-C14:0)  (periplasm)
   Genes: ECABU_c43030

170. Phospholipase A2 (phosphatidate, n-C14:0) (periplasm), EC 3.1.1.4
   H2O + 1,2-ditetradecanoyl-sn-glycerol 3-phosphate → 1-tetradecanoyl-sn-glycerol 3-phosphate + H+ + tetradecanoate (n-C14:0)  (periplasm)
   Genes: ECABU_c43030

171. Lysophospholipase L1 (2-acylglycerophosphotidate, n-C14:0) (periplasm), EC 3.1.1.5
   1-tetradecanoyl-sn-glycerol 3-phosphate + H2O → Glycerol 3-phosphate + H+ + tetradecanoate (n-C14:0)  (periplasm)
   Genes: ECABU_c05810

172. Phospholipase A1 (phosphatidylglycerol, n-C14:0) (periplasm)
   H2O + Phosphatidylglycerol (ditetradecanoyl, n-C14:0) → 2-Acyl-sn-glycero-3-phosphoglycerol (n-C14:0) + H+ + tetradecanoate (n-C14:0)  (periplasm)
   Genes: ECABU_c43030

173. Phospholipase A2 (phosphatidylglycerol, n-C14:0) (periplasm)
   H2O + Phosphatidylglycerol (ditetradecanoyl, n-C14:0) → 1-Acyl-sn-glycero-3-phosphoglycerol (n-C14:0) + H+ + tetradecanoate (n-C14:0)  (periplasm)
   Genes: ECABU_c43030

174. Lysophospholipase L1 (2-acylglycerophosphoglycerol, n-C14:0) (periplasm)
   1-Acyl-sn-glycero-3-phosphoglycerol (n-C14:0) + H2O → Glycerophosphoglycerol + H+ + tetradecanoate (n-C14:0)  (periplasm)
   Genes: ECABU_c05810

175. cardiolipin synthase (periplasmic, n-C14:1)
   2 Phosphatidylglycerol (ditetradec-7-enoyl, n-C14:1) ⇌ cardiolipin (tetratetradec-7-enoyl, n-C14:1) + Glycerol  (periplasm)
   Genes: ECABU_c08310 or ECABU_c15300

176. cardiolipin hydrolase (periplasm, n-C14:1)
   cardiolipin (tetratetradec-7-enoyl, n-C14:1) + H2O → H+ + 1,2-ditetradec-7-enoyl-sn-glycerol 3-phosphate + Phosphatidylglycerol (ditetradec-7-enoyl, n-C14:1)  (periplasm)

177. Phosphatidate phosphatase (periplasmic, n-C14:1)
   H2O + 1,2-ditetradec-7-enoyl-sn-glycerol 3-phosphate → 1,2-Diacyl-sn-glycerol (ditetradec-7-enoyl, n-C14:1) + Phosphate  (periplasm)
   Genes: ECABU_c15610

178. Phospholipase A1 (phosphatidate, n-C14:1) (periplasm), EC 3.1.1.32
   H2O + 1,2-ditetradec-7-enoyl-sn-glycerol 3-phosphate → 2-tetradec-7-enoyl-sn-glycerol 3-phosphate + tetradecenoate (n-C14:1)  (periplasm)
   Genes: ECABU_c43030

179. Phospholipase A2 (phosphatidate, n-C14:1) (periplasm), EC 3.1.1.4
   H2O + 1,2-ditetradec-7-enoyl-sn-glycerol 3-phosphate → 1-tetradec-7-enoyl-sn-glycerol 3-phosphate + H+ + tetradecenoate (n-C14:1)  (periplasm)
   Genes: ECABU_c43030

180. Lysophospholipase L1 (2-acylglycerophosphotidate, n-C14:1) (periplasm), EC 3.1.1.5
   1-tetradec-7-enoyl-sn-glycerol 3-phosphate + H2O → Glycerol 3-phosphate + H+ + tetradecenoate (n-C14:1)  (periplasm)
   Genes: ECABU_c05810

181. Phospholipase A1 (phosphatidylglycerol, n-C14:1) (periplasm)
   H2O + Phosphatidylglycerol (ditetradec-7-enoyl, n-C14:1) → 2-Acyl-sn-glycero-3-phosphoglycerol (n-C14:1) + H+ + tetradecenoate (n-C14:1)  (periplasm)
   Genes: ECABU_c43030

182. Phospholipase A2 (phosphatidylglycerol, n-C14:1) (periplasm)
   H2O + Phosphatidylglycerol (ditetradec-7-enoyl, n-C14:1) → 1-Acyl-sn-glycero-3-phosphoglycerol (n-C14:1) + H+ + tetradecenoate (n-C14:1)  (periplasm)
   Genes: ECABU_c43030

183. Lysophospholipase L1 (2-acylglycerophosphoglycerol, n-C14:1) (periplasm)
   1-Acyl-sn-glycero-3-phosphoglycerol (n-C14:1) + H2O → Glycerophosphoglycerol + H+ + tetradecenoate (n-C14:1)  (periplasm)
   Genes: ECABU_c05810

184. cardiolipin synthase (periplasmic, n-C16:0)
   2 Phosphatidylglycerol (dihexadecanoyl, n-C16:0) ⇌ cardiolipin (tetrahexadecanoyl, n-C16:0) + Glycerol  (periplasm)
   Genes: ECABU_c08310 or ECABU_c15300

185. cardiolipin hydrolase (periplasm, n-C16:0)
   cardiolipin (tetrahexadecanoyl, n-C16:0) + H2O → H+ + 1,2-dihexadecanoyl-sn-glycerol 3-phosphate + Phosphatidylglycerol (dihexadecanoyl, n-C16:0)  (periplasm)

186. Phosphatidate phosphatase (periplasmic, n-C16:0), EC 3.1.3.4
   H2O + 1,2-dihexadecanoyl-sn-glycerol 3-phosphate → 1,2-Diacyl-sn-glycerol (dihexadecanoyl, n-C16:0) + Phosphate  (periplasm)
   Genes: ECABU_c15610

187. Phospholipase A1 (phosphatidate, n-C16:0) (periplasm), EC 3.1.1.32
   H2O + 1,2-dihexadecanoyl-sn-glycerol 3-phosphate → 2-hexadecanoyl-sn-glycerol 3-phosphate + Hexadecanoate (n-C16:0)  (periplasm)
   Genes: ECABU_c43030

188. Phospholipase A2 (phosphatidate, n-C16:0) (periplasm), EC 3.1.1.4
   H2O + 1,2-dihexadecanoyl-sn-glycerol 3-phosphate → 1-hexadecanoyl-sn-glycerol 3-phosphate + H+ + Hexadecanoate (n-C16:0)  (periplasm)
   Genes: ECABU_c43030

189. Lysophospholipase L1 (2-acylglycerophosphotidate, n-C16:0) (periplasm), EC 3.1.1.5
   1-hexadecanoyl-sn-glycerol 3-phosphate + H2O → Glycerol 3-phosphate + H+ + Hexadecanoate (n-C16:0)  (periplasm)
   Genes: ECABU_c05810

190. apolipoprotein N-acyltransferase (phosphatidylglycerol, periplasm)
   applipoprotein + Phosphatidylglycerol (dihexadecanoyl, n-C16:0) → 2-Acyl-sn-glycero-3-phosphoglycerol (n-C16:0) + lipoprotein  (periplasm)
   Genes: ECABU_c07050 and ECABU_c19310

191. Phospholipase A1 (phosphatidylglycerol, n-C16:0) (periplasm)
   H2O + Phosphatidylglycerol (dihexadecanoyl, n-C16:0) → 2-Acyl-sn-glycero-3-phosphoglycerol (n-C16:0) + H+ + Hexadecanoate (n-C16:0)  (periplasm)
   Genes: ECABU_c43030

192. Phospholipase A2 (phosphatidylglycerol, n-C16:0) (periplasm)
   H2O + Phosphatidylglycerol (dihexadecanoyl, n-C16:0) → 1-Acyl-sn-glycero-3-phosphoglycerol (n-C16:0) + H+ + Hexadecanoate (n-C16:0)  (periplasm)
   Genes: ECABU_c43030

193. Lysophospholipase L1 (2-acylglycerophosphoglycerol, n-C16:0) (periplasm)
   1-Acyl-sn-glycero-3-phosphoglycerol (n-C16:0) + H2O → Glycerophosphoglycerol + H+ + Hexadecanoate (n-C16:0)  (periplasm)
   Genes: ECABU_c05810

194. cardiolipin synthase (periplasmic, n-C16:1)
   2 Phosphatidylglycerol (dihexadec-9-enoyl, n-C16:1) ⇌ cardiolipin (tetrahexadec-9-enoyl, n-C16:1) + Glycerol  (periplasm)
   Genes: ECABU_c15300 or ECABU_c08310

195. cardiolipin hydrolase (periplasm, n-C16:1)
   cardiolipin (tetrahexadec-9-enoyl, n-C16:1) + H2O → H+ + 1,2-dihexadec-9-enoyl-sn-glycerol 3-phosphate + Phosphatidylglycerol (dihexadec-9-enoyl, n-C16:1)  (periplasm)

196. Phosphatidate phosphatase (periplasmic, n-C16:1)
   H2O + 1,2-dihexadec-9-enoyl-sn-glycerol 3-phosphate → 1,2-Diacyl-sn-glycerol (dihexadec-9-enoyl, n-C16:1) + Phosphate  (periplasm)
   Genes: ECABU_c15610

197. Phospholipase A1 (phosphatidate, n-C16:1) (periplasm)
   H2O + 1,2-dihexadec-9-enoyl-sn-glycerol 3-phosphate → 2-hexadec-9-enoyl-sn-glycerol 3-phosphate + Hexadecenoate (n-C16:1)  (periplasm)
   Genes: ECABU_c43030

198. Phospholipase A2 (phosphatidate, n-C16:1) (periplasm)
   H2O + 1,2-dihexadec-9-enoyl-sn-glycerol 3-phosphate → 1-hexadec-9-enoyl-sn-glycerol 3-phosphate + H+ + Hexadecenoate (n-C16:1)  (periplasm)
   Genes: ECABU_c43030

199. Lysophospholipase L1 (2-acylglycerophosphotidate, n-C16:1) (periplasm)
   1-hexadec-9-enoyl-sn-glycerol 3-phosphate + H2O → Glycerol 3-phosphate + H+ + Hexadecenoate (n-C16:1)  (periplasm)
   Genes: ECABU_c05810

200. Phospholipase A1 (phosphatidylglycerol, n-C16:1) (periplasm)
   H2O + Phosphatidylglycerol (dihexadec-9-enoyl, n-C16:1) → 2-Acyl-sn-glycero-3-phosphoglycerol (n-C16:1) + H+ + Hexadecenoate (n-C16:1)  (periplasm)
   Genes: ECABU_c43030

201. Phospholipase A2 (phosphatidylglycerol, n-C16:1) (periplasm)
   H2O + Phosphatidylglycerol (dihexadec-9-enoyl, n-C16:1) → 1-Acyl-sn-glycero-3-phosphoglycerol (n-C16:1) + H+ + Hexadecenoate (n-C16:1)  (periplasm)
   Genes: ECABU_c43030

202. Lysophospholipase L1 (2-acylglycerophosphoglycerol, n-C16:1) (periplasm)
   1-Acyl-sn-glycero-3-phosphoglycerol (n-C16:1) + H2O → Glycerophosphoglycerol + H+ + Hexadecenoate (n-C16:1)  (periplasm)
   Genes: ECABU_c05810

203. cardiolipin synthase (periplasmic, n-C18:0)
   2 Phosphatidylglycerol (dioctadecanoyl, n-C18:0) ⇌ cardiolipin (tetraoctadecanoyl, n-C18:0) + Glycerol  (periplasm)
   Genes: ECABU_c08310 or ECABU_c15300

204. cardiolipin hydrolase (periplasm, n-C18:0)
   cardiolipin (tetraoctadecanoyl, n-C18:0) + H2O → H+ + 1,2-dioctadecanoyl-sn-glycerol 3-phosphate + Phosphatidylglycerol (dioctadecanoyl, n-C18:0)  (periplasm)

205. Phosphatidate phosphatase (periplasmic, n-C18:0)
   H2O + 1,2-dioctadecanoyl-sn-glycerol 3-phosphate → 1,2-Diacyl-sn-glycerol (dioctadecanoyl, n-C18:0) + Phosphate  (periplasm)
   Genes: ECABU_c15610

206. Phospholipase A1 (phosphatidate, n-C18:0) (periplasm), EC 3.1.1.32
   H2O + 1,2-dioctadecanoyl-sn-glycerol 3-phosphate → 2-octadecanoyl-sn-glycerol 3-phosphate + octadecanoate (n-C18:0)  (periplasm)
   Genes: ECABU_c43030

207. Phospholipase A2 (phosphatidate, n-C18:0) (periplasm), EC 3.1.1.4
   H2O + 1,2-dioctadecanoyl-sn-glycerol 3-phosphate → 1-octadecanoyl-sn-glycerol 3-phosphate + H+ + octadecanoate (n-C18:0)  (periplasm)
   Genes: ECABU_c43030

208. Lysophospholipase L1 (2-acylglycerophosphotidate, n-C18:0) (periplasm), EC 3.1.1.5
   1-octadecanoyl-sn-glycerol 3-phosphate + H2O → Glycerol 3-phosphate + H+ + octadecanoate (n-C18:0)  (periplasm)
   Genes: ECABU_c05810

209. Phospholipase A1 (phosphatidylglycerol, n-C18:0) (periplasm)
   H2O + Phosphatidylglycerol (dioctadecanoyl, n-C18:0) → 2-Acyl-sn-glycero-3-phosphoglycerol (n-C18:0) + H+ + octadecanoate (n-C18:0)  (periplasm)
   Genes: ECABU_c43030

210. Phospholipase A2 (phosphatidylglycerol, n-C18:0) (periplasm)
   H2O + Phosphatidylglycerol (dioctadecanoyl, n-C18:0) → 1-Acyl-sn-glycero-3-phosphoglycerol (n-C18:0) + H+ + octadecanoate (n-C18:0)  (periplasm)
   Genes: ECABU_c43030

211. Lysophospholipase L1 (2-acylglycerophosphoglycerol, n-C18:0) (periplasm)
   1-Acyl-sn-glycero-3-phosphoglycerol (n-C18:0) + H2O → Glycerophosphoglycerol + H+ + octadecanoate (n-C18:0)  (periplasm)
   Genes: ECABU_c05810

212. cardiolipin synthase (periplasmic, n-C18:1)
   2 Phosphatidylglycerol (dioctadec-11-enoyl, n-C18:1) ⇌ cardiolipin (tetraoctadec-11-enoyl, n-C18:1) + Glycerol  (periplasm)
   Genes: ECABU_c08310 or ECABU_c15300

213. cardiolipin hydrolase (periplasm, n-C18:1)
   cardiolipin (tetraoctadec-11-enoyl, n-C18:1) + H2O → H+ + 1,2-dioctadec-11-enoyl-sn-glycerol 3-phosphate + Phosphatidylglycerol (dioctadec-11-enoyl, n-C18:1)  (periplasm)

214. Phosphatidate phosphatase (periplasmic, n-C18:1)
   H2O + 1,2-dioctadec-11-enoyl-sn-glycerol 3-phosphate → 1,2-Diacyl-sn-glycerol (dioctadec-11-enoyl, n-C18:1) + Phosphate  (periplasm)
   Genes: ECABU_c15610

215. Phospholipase A1 (phosphatidate, n-C18:1) (periplasm)
   H2O + 1,2-dioctadec-11-enoyl-sn-glycerol 3-phosphate → 2-octadec-11-enoyl-sn-glycerol 3-phosphate + octadecenoate (n-C18:1)  (periplasm)
   Genes: ECABU_c43030

216. Phospholipase A2 (phosphatidate, n-C18:1) (periplasm)
   H2O + 1,2-dioctadec-11-enoyl-sn-glycerol 3-phosphate → 1-octadec-11-enoyl-sn-glycerol 3-phosphate + H+ + octadecenoate (n-C18:1)  (periplasm)
   Genes: ECABU_c43030

217. Lysophospholipase L1 (2-acylglycerophosphotidate, n-C18:1) (periplasm)
   1-octadec-11-enoyl-sn-glycerol 3-phosphate + H2O → Glycerol 3-phosphate + H+ + octadecenoate (n-C18:1)  (periplasm)
   Genes: ECABU_c05810

218. Phospholipase A1 (phosphatidylglycerol, n-C18:1) (periplasm)
   H2O + Phosphatidylglycerol (dioctadec-11-enoyl, n-C18:1) → 2-Acyl-sn-glycero-3-phosphoglycerol (n-C18:1) + H+ + octadecenoate (n-C18:1)  (periplasm)
   Genes: ECABU_c43030

219. Phospholipase A2 (phosphatidylglycerol, n-C18:1) (periplasm)
   H2O + Phosphatidylglycerol (dioctadec-11-enoyl, n-C18:1) → 1-Acyl-sn-glycero-3-phosphoglycerol (n-C18:1) + H+ + octadecenoate (n-C18:1)  (periplasm)
   Genes: ECABU_c43030

220. Lysophospholipase L1 (2-acylglycerophosphoglycerol, n-C18:1) (periplasm)
   1-Acyl-sn-glycero-3-phosphoglycerol (n-C18:1) + H2O → Glycerophosphoglycerol + H+ + octadecenoate (n-C18:1)  (periplasm)
   Genes: ECABU_c05810

221. phosphatidylglycerol phosphate phosphatase (periplasm, n-C14:0)
   H2O + Phosphatidylglycerophosphate (ditetradecanoyl, n-C14:0) → Phosphatidylglycerol (ditetradecanoyl, n-C14:0) + Phosphate  (periplasm)
   Genes: ECABU_c04960 or ECABU_c15610

222. phosphatidylglycerol phosphate phosphatase (periplasm, n-C14:1)
   H2O + Phosphatidylglycerophosphate (ditetradec-7-enoyl, n-C14:1) → Phosphatidylglycerol (ditetradec-7-enoyl, n-C14:1) + Phosphate  (periplasm)
   Genes: ECABU_c04960 or ECABU_c15610

223. phosphatidylglycerol phosphate phosphatase (periplasm, n-C16:0), EC 3.1.3.27
   H2O + Phosphatidylglycerophosphate (dihexadecanoyl, n-C16:0) → Phosphatidylglycerol (dihexadecanoyl, n-C16:0) + Phosphate  (periplasm)
   Genes: ECABU_c04960 or ECABU_c15610

224. phosphatidylglycerol phosphate phosphatase (periplasm, n-C16:1), EC 3.1.3.27
   H2O + Phosphatidylglycerophosphate (dihexadec-9-enoyl, n-C16:1) → Phosphatidylglycerol (dihexadec-9-enoyl, n-C16:1) + Phosphate  (periplasm)
   Genes: ECABU_c04960 or ECABU_c15610

225. phosphatidylglycerol phosphate phosphatase (periplasm, n-C18:0), EC 3.1.3.27
   H2O + Phosphatidylglycerophosphate (dioctadecanoyl, n-C18:0) → Phosphatidylglycerol (dioctadecanoyl, n-C18:0) + Phosphate  (periplasm)
   Genes: ECABU_c04960 or ECABU_c15610

226. phosphatidylglycerol phosphate phosphatase (periplasm, n-C18:1), EC 3.1.3.27
   H2O + Phosphatidylglycerophosphate (dioctadec-11-enoyl, n-C18:1) → Phosphatidylglycerol (dioctadec-11-enoyl, n-C18:1) + Phosphate  (periplasm)
   Genes: ECABU_c04960 or ECABU_c15610

227. Phospholipase A1 (phosphatidylethanolamine, n-C12:0) (periplasm)
   H2O + phosphatidylethanolamine (didodecanoyl, n-C12:0) → 2-Acyl-sn-glycero-3-phosphoethanolamine (n-C12:0) + Dodecanoate (n-C12:0) + H+  (periplasm)
   Genes: ECABU_c43030

228. Phospholipase A1 (phosphatidylethanolamine, n-C14:0) (periplasm)
   H2O + phosphatidylethanolamine (ditetradecanoyl, n-C14:0) → 2-Acyl-sn-glycero-3-phosphoethanolamine (n-C14:0) + H+ + tetradecanoate (n-C14:0)  (periplasm)
   Genes: ECABU_c43030

229. Phospholipase A1 (phosphatidylethanolamine, n-C14:1) (periplasm)
   H2O + phosphatidylethanolamine (ditetradec-7-enoyl, n-C14:1) → 2-Acyl-sn-glycero-3-phosphoethanolamine (n-C14:1) + H+ + tetradecenoate (n-C14:1)  (periplasm)
   Genes: ECABU_c43030

230. Phospholipase A1 (phosphatidylethanolamine, n-C16:0) (periplasm), EC 3.1.1.32
   H2O + phosphatidylethanolamine (dihexadecanoyl, n-C16:0) → 2-Acyl-sn-glycero-3-phosphoethanolamine (n-C16:0) + H+ + Hexadecanoate (n-C16:0)  (periplasm)
   Genes: ECABU_c43030

231. Phospholipase A1 (phosphatidylethanolamine, n-C16:1) (periplasm)
   H2O + phosphatidylethanolamine (dihexadec-9enoyl, n-C16:1) → 2-Acyl-sn-glycero-3-phosphoethanolamine (n-C16:1) + H+ + Hexadecenoate (n-C16:1)  (periplasm)
   Genes: ECABU_c43030

232. Phospholipase A1 (phosphatidylethanolamine, n-C18:0) (periplasm), EC 3.1.1.32
   H2O + phosphatidylethanolamine (dioctadecanoyl, n-C18:0) → 2-Acyl-sn-glycero-3-phosphoethanolamine (n-C18:0) + H+ + octadecanoate (n-C18:0)  (periplasm)
   Genes: ECABU_c43030

233. Phospholipase A1 (phosphatidylethanolamine, n-C18:1) (periplasm)
   H2O + phosphatidylethanolamine (dioctadec-11-enoyl, n-C18:1) → 2-Acyl-sn-glycero-3-phosphoethanolamine (n-C18:1) + H+ + octadecenoate (n-C18:1)  (periplasm)
   Genes: ECABU_c43030

234. Phospholipase A2 (phosphatidylethanolamine, n-C12:0) (periplasm)
   H2O + phosphatidylethanolamine (didodecanoyl, n-C12:0) → 1-Acyl-sn-glycero-3-phosphoethanolamine (n-C12:0) + Dodecanoate (n-C12:0) + H+  (periplasm)
   Genes: ECABU_c43030

235. Lysophospholipase L1 (2-acylglycerophosphoethanolamine, n-C12:0) (periplasm)
   1-Acyl-sn-glycero-3-phosphoethanolamine (n-C12:0) + H2O → Dodecanoate (n-C12:0) + sn-Glycero-3-phosphoethanolamine + H+  (periplasm)
   Genes: ECABU_c05810

236. Glycerophosphodiester phosphodiesterase (Glycerophosphoethanolamine), EC 3.1.4.2, 3.1.4.46
   sn-Glycero-3-phosphoethanolamine + H2O → Ethanolamine + Glycerol 3-phosphate + H+  (periplasm)
   Genes: ECABU_c25730

237. Phospholipase A2 (phosphatidylethanolamine, n-C14:0) (periplasm)
   H2O + phosphatidylethanolamine (ditetradecanoyl, n-C14:0) → 1-Acyl-sn-glycero-3-phosphoethanolamine (n-C14:0) + H+ + tetradecanoate (n-C14:0)  (periplasm)
   Genes: ECABU_c43030

238. Lysophospholipase L1 (2-acylglycerophosphoethanolamine, n-C14:0) (periplasm)
   1-Acyl-sn-glycero-3-phosphoethanolamine (n-C14:0) + H2O → sn-Glycero-3-phosphoethanolamine + H+ + tetradecanoate (n-C14:0)  (periplasm)
   Genes: ECABU_c05810

239. Phospholipase A2 (phosphatidylethanolamine, n-C14:1) (periplasm)
   H2O + phosphatidylethanolamine (ditetradec-7-enoyl, n-C14:1) → 1-Acyl-sn-glycero-3-phosphoethanolamine (n-C14:1) + H+ + tetradecenoate (n-C14:1)  (periplasm)
   Genes: ECABU_c43030

240. Lysophospholipase L1 (2-acylglycerophosphoethanolamine, n-C14:1) (periplasm)
   1-Acyl-sn-glycero-3-phosphoethanolamine (n-C14:1) + H2O → sn-Glycero-3-phosphoethanolamine + H+ + tetradecenoate (n-C14:1)  (periplasm)
   Genes: ECABU_c05810

241. Phospholipase A2 (phosphatidylethanolamine, n-C16:0) (periplasm)
   H2O + phosphatidylethanolamine (dihexadecanoyl, n-C16:0) → 1-Acyl-sn-glycero-3-phosphoethanolamine (n-C16:0) + H+ + Hexadecanoate (n-C16:0)  (periplasm)
   Genes: ECABU_c43030

242. Lysophospholipase L1 (2-acylglycerophosphoethanolamine, n-C16:0) (periplasm)
   1-Acyl-sn-glycero-3-phosphoethanolamine (n-C16:0) + H2O → sn-Glycero-3-phosphoethanolamine + H+ + Hexadecanoate (n-C16:0)  (periplasm)
   Genes: ECABU_c05810

243. Phospholipase A2 (phosphatidylethanolamine, n-C16:1) (periplasm)
   H2O + phosphatidylethanolamine (dihexadec-9enoyl, n-C16:1) → 1-Acyl-sn-glycero-3-phosphoethanolamine (n-C16:1) + H+ + Hexadecenoate (n-C16:1)  (periplasm)
   Genes: ECABU_c43030

244. Lysophospholipase L1 (2-acylglycerophosphoethanolamine, n-C16:1) (periplasm)
   1-Acyl-sn-glycero-3-phosphoethanolamine (n-C16:1) + H2O → sn-Glycero-3-phosphoethanolamine + H+ + Hexadecenoate (n-C16:1)  (periplasm)
   Genes: ECABU_c05810

245. Phospholipase A2 (phosphatidylethanolamine, n-C18:0) (periplasm)
   H2O + phosphatidylethanolamine (dioctadecanoyl, n-C18:0) → 1-Acyl-sn-glycero-3-phosphoethanolamine (n-C18:0) + H+ + octadecanoate (n-C18:0)  (periplasm)
   Genes: ECABU_c43030

246. Lysophospholipase L1 (2-acylglycerophosphoethanolamine, n-C18:0) (periplasm)
   1-Acyl-sn-glycero-3-phosphoethanolamine (n-C18:0) + H2O → sn-Glycero-3-phosphoethanolamine + H+ + octadecanoate (n-C18:0)  (periplasm)
   Genes: ECABU_c05810

247. Phospholipase A2 (phosphatidylethanolamine, n-C18:1) (periplasm)
   H2O + phosphatidylethanolamine (dioctadec-11-enoyl, n-C18:1) → 1-Acyl-sn-glycero-3-phosphoethanolamine (n-C18:1) + H+ + octadecenoate (n-C18:1)  (periplasm)
   Genes: ECABU_c43030

248. Lysophospholipase L1 (2-acylglycerophosphoethanolamine, n-C18:1) (periplasm)
   1-Acyl-sn-glycero-3-phosphoethanolamine (n-C18:1) + H2O → sn-Glycero-3-phosphoethanolamine + H+ + octadecenoate (n-C18:1)  (periplasm)
   Genes: ECABU_c05810

Subsystem: Glycerophospholipid metabolism